One subsystem of AGORA2 Escherichia coli H252, a genome-scale metabolic model of Escherichia coli H252, version 2.01: 5 reactions and 4 genes.

1. UDP-apiose:apigenin 7-O-beta-D-glucoside 2-O-beta-D-apiofuranosyltransferase
   Apigenin 7-O-beta-D-glucoside + UDP-apiose ⇌ Apigenin 7-O-[beta-D-apiosyl-(1->2)-beta-D-glucoside] + proton + UDP  (cytosol)
   Genes: ERKG_RS20705

2. ATP:L-arabinose 1-phosphotransferase
   L-arabinose + ATP ⇌ ADP + beta-L-Arabinose 1-phosphate  (cytosol)
   Genes: WP_000144110.1 or ERKG_RS03995

3. a-galactosidase (melibiose), EC 3.2.1.22
   Water + Melibiose → D-Galactose + D-glucose  (cytosol)
   Genes: ERKG_RS08695

4. a-galactosidase (stachyose), EC 3.2.1.22
   Water + Stachyose ⇌ D-Galactose + Raffinose  (cytosol)
   Genes: ERKG_RS08695

5. Raffinose galactohydrolase, EC 3.2.1.22
   Water + Raffinose → D-Galactose + Sucrose  (cytosol)
   Genes: ERKG_RS08695

Subsystem: Plant polysaccharide degradation